Fatty acid synthesis in an organism or community that the file does not name
Subsystem of E_lenta (cdanielmachado/carveme_paper), a genome-scale metabolic model of an organism or community that the file does not name. It holds 6 reactions.
The model file names no subsystems; reactions are grouped by the subsystem or pathway that their identifiers have in BiGG, VMH, KEGG or MetaCyc, so a group may be only a fragment of its pathway.

- 14 H+ + 5 Malonyl-CoA + 10 NADPH + Isobutyryl-CoA → 5 CO2 + 6 CoA + 4 H2O + 10 NADP+ + Fatty acid (Iso-C14:0) in the cytosol. B-ketoacyl synthetase (Iso-C14:0) (EC 2.3.1.41), no gene assigned.
- 17 H+ + 6 Malonyl-CoA + 12 NADPH + Isovaleryl-CoA → 6 CO2 + 7 CoA + 5 H2O + 12 NADP+ + Fatty acid (Iso-C17:0) in the cytosol. B-ketoacyl synthetase (Iso-C17:0) (EC 2.3.1.41), no gene assigned.
- 17 H+ + 6 Malonyl-CoA + 12 NADPH + 2-Methylbutanoyl-CoA → 6 CO2 + 7 CoA + 5 H2O + 12 NADP+ + Fatty acid (Anteiso-C17:0) in the cytosol. B-ketoacyl synthetase (Anteiso-C17:0) (EC 2.3.1.41), no gene assigned.
- 14 H+ + 5 Malonyl-CoA + 10 NADPH + Isovaleryl-CoA → 5 CO2 + 6 CoA + 4 H2O + 10 NADP+ + Fatty acid (Iso-C15:0) in the cytosol. B-ketoacyl synthetase (Iso-C15:0) (EC 2.3.1.41), no gene assigned.
- 14 H+ + 5 Malonyl-CoA + 10 NADPH + 2-Methylbutanoyl-CoA → 5 CO2 + 6 CoA + 4 H2O + 10 NADP+ + Fatty acid (Anteiso-C15:0) in the cytosol. B-ketoacyl synthetase (Anteiso-C15:0) (EC 2.3.1.41), no gene assigned.
- 17 H+ + 6 Malonyl-CoA + 12 NADPH + Isobutyryl-CoA → 6 CO2 + 7 CoA + 5 H2O + 12 NADP+ + Fatty acid (iso-C16:0) in the cytosol. B-ketoacyl synthetase (Iso-C16:0) (EC 2.3.1.41), no gene assigned.